Lactobacillus helveticus DSM 20075 = CGMCC 1.1877 (Tjmoutinho/Lactobacillus): Galactose metabolism
Organism: Lactobacillus helveticus DSM 20075 = CGMCC 1.1877
9 reactions and 11 genes.
The model file names no subsystems; reactions are grouped by the subsystem or pathway that their identifiers have in BiGG, VMH, KEGG or MetaCyc, so a group may be only a fragment of its pathway.

- UTP + D-Tagatose 6-phosphate <-> UDP + H+ + D-Tagatose 1,6-biphosphate in the cytosol. UTP:D-Tagatose 6-phosphate 1-phosphotransferase (EC 2.7.1.11), encoded by 585520_._12_._peg_._121 or 585520_._12_._peg_._122.
- CTP + D-Tagatose 6-phosphate <-> H+ + CDP + D-Tagatose 1,6-biphosphate in the cytosol. CTP:D-Tagatose 6-phosphate 1-phosphotransferase (EC 2.7.1.11), encoded by 585520_._12_._peg_._121 or 585520_._12_._peg_._122.
- ATP + D-Tagatose 6-phosphate <-> ADP + H+ + D-Tagatose 1,6-biphosphate in the cytosol. ATP:D-tagatose-6-phosphate 1-phosphotransferase (EC 2.7.1.11, 2.7.1.144, 2.7.1.56), encoded by 585520_._12_._peg_._309 or 585520_._12_._peg_._1266 or (585520_._12_._peg_._121 or 585520_._12_._peg_._122) or 585520_._12_._peg_._1460.
- ITP + D-Tagatose 6-phosphate <-> H+ + IDP + D-Tagatose 1,6-biphosphate in the cytosol. ITP:D-Tagatose 6-phosphate 1-phosphotransferase (EC 2.7.1.11), encoded by 585520_._12_._peg_._121 or 585520_._12_._peg_._122.
- UDP-glucose <-> UDP-galactose in the cytosol. UDPglucose 4-epimerase (EC 5.1.3.2), encoded by 585520_._12_._peg_._1524.
- UTP + D-Galactose 1-phosphate <-> PPi + UDP-galactose in the cytosol. UTP:alpha-D-galactose-1-phosphate uridylyltransferase (EC 2.7.7.10), encoded by 585520_._12_._peg_._1459 or 585520_._12_._peg_._1795 or 585520_._12_._peg_._2072.
- H2O + Sucrose -> D-Glucose + D-Fructose in the cytosol. sucrose glucohydrolase (EC 3.2.1.10, 3.2.1.20, 3.2.1.48), encoded by 585520_._12_._peg_._1117.
- 2-Dehydro-3-deoxy-D-galactonate 6-phosphate <-> Pyruvate + Glyceraldehyde3-phosphate in the cytosol. 2-dehydro-3-deoxy-D-galactonate-6-phosphate D-glyceraldehyde-3-phosphate-lyase (pyruvate-forming) (EC 4.1.2.21, 4.1.2.55), encoded by 585520_._12_._peg_._533.
- ATP + Galactose <-> ADP + H+ + D-Galactose 1-phosphate in the cytosol. ATP:D-galactose 1-phosphotransferase (EC 2.7.1.6), encoded by 585520_._12_._peg_._1460.